Phenylalanine metabolism in Corynebacterium glutamicum (strain ATCC 13032 / DSM 20300 / JCM 1318 / LMG 3730 / NCIMB 10025)
Subsystem of Path2Models BMID000000140527, a genome-scale metabolic model of Corynebacterium glutamicum (strain ATCC 13032 / DSM 20300 / JCM 1318 / LMG 3730 / NCIMB 10025). It holds 21 reactions and 19 genes.
The model assigns no subsystems; reactions are grouped by the KEGG pathway of their KEGG reaction, so a group may be only a fragment of its pathway. Arrows are two-way because the pipeline did not curate directions.

1. Phenylpyruvate:oxygen oxidoreductase (hydroxylating,decarboxylating), EC 1.13.11.27
   CO(2) + (2-hydroxyphenyl)acetate ⇌ keto-phenylpyruvate + dioxygen  (intracellular)
   Genes: qsuB

2. (2E)-3-(3-hydroxyphenyl)prop-2-enoate,NADH:oxygen oxidoreductase (2-hydroxylating), EC 1.14.13.127
   H(+) + NADH(2-) + 3-coumarate + dioxygen ⇌ 2,3-dihydroxy-trans-cinnamate + H2O + NAD(+)  (intracellular)
   Genes: mhpA

3. Phenylacetaldehyde:NAD+ oxidoreductase, EC 1.2.1.39, 1.2.1.5
   H2O + phenylacetaldehyde + NAD(+) ⇌ 2 H(+) + NADH(2-) + phenylacetate  (intracellular)
   Genes: CGL_RS13525 or MetaCyc_GJDM_2698_MONOMER

4. 3-(3-hydroxyphenyl)propanoate,NADH:oxygen oxidoreductase (2-hydroxylating), EC 1.14.13.127
   H2O + NAD(+) + 3-(2,3-dihydroxyphenyl)propanoate ⇌ H(+) + NADH(2-) + 3-(3-hydroxyphenyl)propanoate + dioxygen  (intracellular)
   Genes: mhpA

5. L-phenylalanine:NAD+ oxidoreductase (deaminating), EC 1.4.1.20, 1.4.1.9
   H2O + NAD(+) + L-phenylalanine ⇌ H(+) + NADH(2-) + NH4(+) + keto-phenylpyruvate  (intracellular)
   Genes: hisC or CGL_RS10425

6. acetaldehyde:NAD+ oxidoreductase (CoA-acetylating), EC 1.2.1.10
   H(+) + NADH(2-) + acetyl-CoA(4-) ⇌ CoA + acetaldehyde + NAD(+)  (intracellular)

7. (S)-3-hydroxyacyl-CoA:NAD+ oxidoreductase, EC 1.1.1.157, 1.1.1.35
   H(+) + NADH(2-) + 3-oxoadipyl-CoA(5-) ⇌ 3-hydroxyadipyl-CoA + NAD(+)  (intracellular)

8. Phenylethylalcohol:NAD+ oxidoreductase, EC 1.1.1.1, 1.1.1.90
   H(+) + NADH(2-) + phenylacetaldehyde ⇌ 2-phenylethanol + NAD(+)  (intracellular)
   Genes: MetaCyc_GJDM_231_MONOMER or MetaCyc_GJDM_2515_MONOMER or MetaCyc_GJDM_2788_MONOMER

9. D-phenylalanine:acceptor oxidoreductase (deaminating), EC 1.4.99.1
   H2O + D-phenylalanine zwitterion + an oxidized electron acceptor ⇌ NH4(+) + keto-phenylpyruvate + AH2  (intracellular)
   Genes: CGL_RS15005

10. L-Phenylalanine:oxygen oxidoreductase (deaminating), EC 1.4.3.2
   H2O + dioxygen + L-phenylalanine ⇌ NH4(+) + keto-phenylpyruvate + hydrogen peroxide  (intracellular)
   Genes: hisC or CGL_RS10425

11. L-Phenylalanine:2-oxoglutarate aminotransferase, EC 2.6.1.1, 2.6.1.24, 2.6.1.42, 2.6.1.5, 2.6.1.57, 2.6.1.58, 2.6.1.60, 2.6.1.7, 2.6.1.9
   2-oxoglutarate + L-phenylalanine ⇌ keto-phenylpyruvate + L-glutamate  (intracellular)
   Genes: hisC or CGL_RS10425 or MetaCyc_GJDM_252_MONOMER or MetaCyc_GJDM_2588_MONOMER

12. L-phenylalanine:pyruvate aminotransferase, EC 2.6.1.58
   pyruvate + L-phenylalanine ⇌ keto-phenylpyruvate + L-alanine zwitterion  (intracellular)
   Genes: hisC or CGL_RS10425

13. phenylacetyl-CoA:oxygen oxidoreductase (1,2-epoxidizing), EC 1.14.13.149
   H2O + 2-(1,2-epoxy-1,2-dihydrophenyl)acetyl-CoA + NADP(+) ⇌ H(+) + dioxygen + phenylacetyl-CoA(4-) + NADPH  (intracellular)
   Genes: MetaCyc_GJDM_2360_MONOMER

14. Phenylacetate:CoA ligase, EC 6.2.1.-, 6.2.1.30
   diphosphate(3-) + AMP + phenylacetyl-CoA(4-) ⇌ CoA + ATP + phenylacetate  (intracellular)

15. Aldehyde:NADP+ oxidoreductase, EC 1.2.1.39, 1.2.1.5
   H2O + phenylacetaldehyde + NADP(+) ⇌ H(+) + H(+) + phenylacetate + NADPH  (intracellular)
   Genes: CGL_RS13525

16. N-Benzoylglycine amidohydrolase, EC 3.5.1.32
   benzoate + glycine ⇌ N-benzoylglycine + H2O  (intracellular)
   Genes: CGL_RS10340 or MetaCyc_GJDM_2057_MONOMER

17. S-Adenosyl-L-methionine:caffeoyl-CoA 3-O-methyltransferase, EC 2.1.1.104
   H(+) + S-adenosyl-L-homocysteine + feruloyl-CoA ⇌ S-adenosyl-L-methionine + caffeoyl-CoA  (intracellular)
   Genes: NCgl0174 or MetaCyc_GJDM_183_MONOMER

18. 2-oxepin-2(3H)-ylideneacetyl-CoA hydrolyase, EC 3.7.1.16
   H2O + oxepin-CoA ⇌ 3-oxo-5,6-dehydrosuberyl-CoA semialdehyde  (intracellular)

19. 3-oxo-5,6-dehydrosuberyl-CoA semialdehyde:NADP+ oxidoreductase, EC 1.17.1.7
   H2O + 3-oxo-5,6-dehydrosuberyl-CoA semialdehyde + NADP(+) ⇌ 2 H(+) + 3-oxo-5,6-dehydrosuberyl-CoA + NADPH  (intracellular)

20. 2-(1,2-epoxy-1,2-dihydrophenyl)acetyl-CoA isomerase, EC 5.3.3.18
   oxepin-CoA ⇌ 2-(1,2-epoxy-1,2-dihydrophenyl)acetyl-CoA  (intracellular)
   Genes: MetaCyc_GJDM_912_MONOMER

21. R02601, EC 4.2.1.-, 4.2.1.80
   H2O + 2-Hydroxy-2,4-pentadienoate ⇌ 4-hydroxy-2-oxopentanoate  (intracellular)
   Genes: MetaCyc_GJDM_1274_MONOMER